Common Pathway For Synthesis of Aromatic Compounds (DAHP synthase to chorismate) in Acinetobacter baylyi ADP1
Subsystem of Acinetobacter sp. ADP1 SEED model (ModelSEED/ProjectNotebooks), a genome-scale metabolic model of Acinetobacter baylyi ADP1. It holds 7 reactions and 10 genes.

1. Phosphoenolpyruvate:D-erythrose-4-phosphate (rxn01332), EC 2.5.1.54
   H2O + Phosphoenolpyruvate + D-Erythrose4-phosphate => Phosphate + H+ + DAHP  (cytosol)
   Genes: peg.1791 or peg.2128 or peg.2220

2. 2-Dehydro-3-deoxy-D-arabino-heptonate 7-phosphate phosphate-lyase (rxn02212), EC 4.2.3.4
   DAHP => Phosphate + H+ + 5-Dehydroquinate  (cytosol)
   Genes: peg.3035

3. 3-Dehydroquinate hydro-lyase (rxn02213), EC 4.2.1.10
   5-Dehydroquinate => H2O + 3-Dehydroshikimate  (cytosol)
   Genes: peg.1639 or peg.1663

4. Shikimate:NADP+ 5-oxidoreductase (rxn01740), EC 1.1.1.25
   NADP + Shikimate <=> NADPH + H+ + 3-Dehydroshikimate  (cytosol)
   Genes: peg.1020

5. ATP:shikimate 3-phosphotransferase (rxn01739), EC 2.7.1.71
   ATP + Shikimate <=> ADP + 3-phosphoshikimate  (cytosol)
   Genes: peg.3036

6. Phosphoenolpyruvate:3-phosphoshikimate (rxn02476), EC 2.5.1.19
   Phosphoenolpyruvate + 3-phosphoshikimate <=> Phosphate + H+ + 5-O--1-Carboxyvinyl-3-phosphoshikimate  (cytosol)
   Genes: peg.2127

7. 5-O-(1-Carboxyvinyl)-3-phosphoshikimate phosphate-lyase (rxn01255), EC 4.2.3.5
   5-O--1-Carboxyvinyl-3-phosphoshikimate => Phosphate + H+ + Chorismate  (cytosol)
   Genes: peg.1935

Genes: peg.2127, peg.3035, peg.1791, peg.2128, peg.2220, peg.3036, peg.1020, peg.1639, peg.1663, peg.1935